Frigoribacterium sp. Leaf8 (dtriadis/ModelSEEDpy): Phenylalanine, tyrosine and tryptophan biosynthesis
Organism: Frigoribacterium sp. Leaf8
20 reactions and 18 genes.
The model file names no subsystems; reactions are grouped by the subsystem or pathway that their identifiers have in BiGG, VMH, KEGG or MetaCyc, so a group may be only a fragment of its pathway.

1. L-arogenate:NADP+ oxidoreductase (rxn00526_c0), EC 1.3.1.78, 1.3.1.79
   NADP + Pretyrosine → NADPH + CO2 + L-Tyrosine  (cytosol)
   Genes: ASL10_RS04665

2. ATP:shikimate 3-phosphotransferase (rxn01739_c0), EC 2.7.1.71
   ATP + Shikimate → ADP + H+ + 3-phosphoshikimate  (cytosol)
   Genes: ASL10_RS05950

3. Phosphoenolpyruvate:3-phosphoshikimate 5-O-(1-carboxyvinyl)-transferase (rxn02476_c0), EC 2.5.1.19
   Phosphoenolpyruvate + 3-phosphoshikimate ⇌ Phosphate + 5-O--1-Carboxyvinyl-3-phosphoshikimate  (cytosol)
   Genes: ASL10_RS07560

4. 5-O-(1-Carboxyvinyl)-3-phosphoshikimate phosphate-lyase (chorismate-forming) (rxn01255_c0), EC 4.2.3.5
   5-O--1-Carboxyvinyl-3-phosphoshikimate → Phosphate + Chorismate  (cytosol)
   Genes: ASL10_RS05955

5. Chorismate pyruvate-lyase (amino-accepting) (rxn00727_c0), EC 4.1.3.27
   L-Glutamine + Chorismate → Pyruvate + L-Glutamate + H+ + Anthranilate  (cytosol)
   Genes: ASL10_RS05840 and ASL10_RS03060

6. N-(5-Phospho-D-ribosyl)anthranilate:pyrophosphate phosphoribosyl-transferase (rxn00791_c0), EC 2.4.2.18
   Anthranilate + PRPP → PPi + H+ + N-5-phosphoribosyl-anthranilate  (cytosol)
   Genes: ASL10_RS05225

7. N-(5-Phospho-beta-D-ribosyl)anthranilate ketol-isomerase (rxn02508_c0), EC 5.3.1.24
   N-5-phosphoribosyl-anthranilate ⇌ 1-(2-carboxyphenylamino)-1-deoxyribulose 5-phosphate  (cytosol)
   Genes: ASL10_RS14695

8. 1-(2-Carboxyphenylamino)-1-deoxy-D-ribulose-5-phosphate carboxy-lyase(cyclizing) (rxn02507_c0), EC 4.1.1.48
   H+ + 1-(2-carboxyphenylamino)-1-deoxyribulose 5-phosphate → H2O + CO2 + Indoleglycerol phosphate  (cytosol)
   Genes: ASL10_RS05825

9. (1S,2R)-1-C-(indol-3-yl)glycerol 3-phosphate D-glyceraldehyde-3-phosphate-lyase (rxn01682_c0), EC 4.1.2.8, 4.2.1.20
   Indoleglycerol phosphate ⇌ Glyceraldehyde3-phosphate + indol  (cytosol)
   Genes: ASL10_RS05820 and ASL10_RS05815

10. L-serine hydro-lyase (adding indole; L-tryptophan-forming) (rxn00474_c0), EC 4.2.1.122, 4.2.1.20
   L-Serine + indol → H2O + L-Tryptophan  (cytosol)
   Genes: ASL10_RS05820 and ASL10_RS05815

11. Chorismate pyruvatemutase (rxn01256_c0), EC 5.4.99.5
   Chorismate → Prephenate  (cytosol)
   Genes: ASL10_RS11435 or ASL10_RS14535

12. Prephenate:NAD+ oxidoreductase(decarboxylating) (rxn01268_c0), EC 1.3.1.12
   NAD + Prephenate → NADH + CO2 + p-hydroxyphenylpyruvate  (cytosol)
   Genes: ASL10_RS07560

13. prephenate hydro-lyase (decarboxylating; phenylpyruvate-forming) (rxn01000_c0), EC 4.2.1.51, 4.2.1.91
   H+ + Prephenate → H2O + CO2 + Phenylpyruvate  (cytosol)
   Genes: ASL10_RS11435 or ASL10_RS14535

14. L-arogenate:2-oxoglutarate aminotransferase (rxn01270_c0), EC 2.6.1.57, 2.6.1.78
   Oxaloacetate + Pretyrosine ⇌ L-Aspartate + Prephenate  (cytosol)
   Genes: ASL10_RS14945

15. chorismate pyruvate-lyase (amino-accepting; anthranilate-forming) (rxn00726_c0), EC 4.1.3.27
   NH3 + Chorismate → H2O + Pyruvate + H+ + Anthranilate  (cytosol)
   Genes: ASL10_RS05840 and ASL10_RS03060

16. Shikimate:NADP+ 3-oxidoreductase (rxn01740_c0), EC 1.1.1.25, 1.1.1.282
   NADP + Shikimate ⇌ NADPH + H+ + 3-Dehydroshikimate  (cytosol)
   Genes: ASL10_RS14200

17. Phosphoenolpyruvate:D-erythrose-4-phosphate C-(1-carboxyvinyl)transferase (phosphate hydrolysing, 2-carboxy-2-oxoethyl-forming) (rxn01332_c0), EC 2.5.1.54, 4.1.2.15
   H2O + Phosphoenolpyruvate + D-Erythrose4-phosphate → Phosphate + DAHP  (cytosol)
   Genes: ASL10_RS05025

18. 2-Dehydro-3-deoxy-D-arabino-heptonate 7-phosphate phosphate-lyase (cyclyzing) (rxn02212_c0), EC 4.2.3.4
   DAHP → Phosphate + 5-Dehydroquinate  (cytosol)
   Genes: ASL10_RS05945

19. 3-Dehydroquinate hydro-lyase (rxn02213_c0), EC 4.2.1.10
   5-Dehydroquinate → H2O + 3-Dehydroshikimate  (cytosol)
   Genes: ASL10_RS14205

20. L-arogenate:NAD+ oxidoreductase (rxn00525_c0), EC 1.3.1.43, 1.3.1.79
   NAD + Pretyrosine → NADH + CO2 + L-Tyrosine  (cytosol)
   Genes: ASL10_RS04665

Genes: ASL10_RS05820, ASL10_RS05815, ASL10_RS04665, ASL10_RS05950, ASL10_RS07560, ASL10_RS05945, ASL10_RS05840, ASL10_RS03060, ASL10_RS11435, ASL10_RS14535, ASL10_RS14200, ASL10_RS05955, ASL10_RS14945, ASL10_RS14695, ASL10_RS05225, ASL10_RS14205, ASL10_RS05025, ASL10_RS05825